EMBL GEMs Sphingomonas paucimobilis NBRC 13935: Purine and Pyrimidine Biosynthesis
Organism: Sphingomonas paucimobilis NBRC 13935
20 reactions and 18 genes.
The model file names no subsystems; reactions are grouped by the subsystem or pathway that their identifiers have in BiGG, VMH, KEGG or MetaCyc, so a group may be only a fragment of its pathway.

reaction | equation | compartment | EC | gene rule | PMID
ADSS: Adenylosuccinate synthase | L-Aspartate + GTP + IMP -> N6-(1,2-Dicarboxyethyl)-AMP + GDP + 2 H+ + Phosphate | cytosol | 6.3.4.4 | I6G65_RS06355 [WP_007406821_1] | -
ADSL1r: Adenylsuccinate lyase | N6-(1,2-Dicarboxyethyl)-AMP <-> AMP + Fumarate | cytosol | 4.3.2.2 | purB [WP_007406650_1] | -
ADSL2r: Adenylosuccinate lyase | (S)-2-[5-Amino-1-(5-phospho-D-ribosyl)imidazole-4-carboxamido]succinate <-> 5-Amino-1-(5-Phospho-D-ribosyl)imidazole-4-carboxamide + Fumarate | cytosol | 4.3.2.2 | purB [WP_007406650_1] | -
AICART: Phosphoribosylaminoimidazolecarboxamide formyltransferase | 10-Formyltetrahydrofolate + 5-Amino-1-(5-Phospho-D-ribosyl)imidazole-4-carboxamide <-> 5-Formamido-1-(5-phospho-D-ribosyl)imidazole-4-carboxamide + 5,6,7,8-Tetrahydrofolate | cytosol | 2.1.2.3 | purH [WP_007407023_1] | -
IMPC: IMP cyclohydrolase | H2O + IMP <-> 5-Formamido-1-(5-phospho-D-ribosyl)imidazole-4-carboxamide | cytosol | 3.5.4.10 | purH [WP_007407023_1] | -
GARFT: Phosphoribosylglycinamide formyltransferase | 10-Formyltetrahydrofolate + N1-(5-Phospho-D-ribosyl)glycinamide <-> N2-Formyl-N1-(5-phospho-D-ribosyl)glycinamide + H+ + 5,6,7,8-Tetrahydrofolate | cytosol | 2.1.2.2 | purN [WP_037567515_1] | -
PRFGS: Phosphoribosylformylglycinamidine synthase | ATP + N2-Formyl-N1-(5-phospho-D-ribosyl)glycinamide + L-Glutamine + H2O -> ADP + 2-(Formamido)-N1-(5-phospho-D-ribosyl)acetamidine + L-Glutamate + H+ + Phosphate | cytosol | 6.3.5.3 | I6G65_RS05470 [WP_035386720_1] | -
PRAIS: Phosphoribosylaminoimidazole synthase | ATP + 2-(Formamido)-N1-(5-phospho-D-ribosyl)acetamidine -> ADP + 5-amino-1-(5-phospho-D-ribosyl)imidazole + 2 H+ + Phosphate | cytosol | 6.3.3.1 | purM [WP_007403425_1] | -
ASPCT: Aspartate carbamoyltransferase | L-Aspartate + Carbamoyl phosphate -> N-Carbamoyl-L-aspartate + H+ + Phosphate | cytosol | 2.1.3.2 | I6G65_RS14470 [WP_007405051_1] | -
DHORTS: Dihydroorotase | (S)-Dihydroorotate + H2O <-> N-Carbamoyl-L-aspartate + H+ | cytosol | 3.5.2.3 | I6G65_RS07795 [WP_007403806_1] or I6G65_RS14465 [WP_007405107_1] | -
CTPS2: CTP synthase (glutamine) | ATP + L-Glutamine + H2O + UTP -> ADP + CTP + L-Glutamate + 2 H+ + Phosphate | cytosol | 6.3.4.2 | I6G65_RS17940 [WP_007403348_1] | -
DHORDi: Dihydoorotic acid dehydrogenase  irreversible | (S)-Dihydroorotate + O2 -> Hydrogen peroxide + Orotate | cytosol | 1.3.99.11 | I6G65_RS07190 [WP_007403689_1] | -
ORPT: Orotate phosphoribosyltransferase | Orotidine 5'-phosphate + Diphosphate <-> Orotate + 5-Phospho-alpha-D-ribose 1-diphosphate | cytosol | 2.4.2.10 | pyrE [WP_007406500_1] | -
GLUPRT: Glutamine phosphoribosyldiphosphate amidotransferase | L-Glutamine + H2O + 5-Phospho-alpha-D-ribose 1-diphosphate -> L-Glutamate + Diphosphate + 5-Phospho-beta-D-ribosylamine | cytosol | 2.4.2.14 | WP_042468559.1 | -
PRAGSr: Phosphoribosylglycinamide synthase | ATP + Glycine + 5-Phospho-beta-D-ribosylamine <-> ADP + N1-(5-Phospho-D-ribosyl)glycinamide + H+ + Phosphate | cytosol | 6.3.4.13 | purM [WP_007403425_1] or purD [WP_007403803_1] | -
IMPD: IMP dehydrogenase | H2O + IMP + Nicotinamide adenine dinucleotide -> H+ + Nicotinamide adenine dinucleotide - reduced + Xanthosine 5'-phosphate | cytosol | 1.1.1.205 | guaB [WP_007403373_1] | -
GMPS: GMP synthase | ATP + Ammonium + Xanthosine 5'-phosphate -> AMP + GMP + 2 H+ + Diphosphate | cytosol | 6.3.5.2 | guaA [WP_007405159_1] | -
GMPS2: GMP synthase | ATP + L-Glutamine + H2O + Xanthosine 5'-phosphate -> AMP + L-Glutamate + GMP + 2 H+ + Diphosphate | cytosol | 6.3.5.2 | guaA [WP_007405159_1] | -
OMPDC: Orotidine-5'-phosphate decarboxylase | H+ + Orotidine 5'-phosphate -> CO2 + UMP | cytosol | 4.1.1.23 | pyrF [WP_007403275_1] | -
PRASCSi: Phosphoribosylaminoimidazolesuccinocarboxamide synthase | 5-amino-1-(5-phospho-D-ribosyl)imidazole-4-carboxylate + L-Aspartate + ATP -> (S)-2-[5-Amino-1-(5-phospho-D-ribosyl)imidazole-4-carboxamido]succinate + ADP + H+ + Phosphate | cytosol | 6.3.2.6 | purC [WP_007405170_1] | -

Genes: purB, I6G65_RS06355, purH, I6G65_RS14470, I6G65_RS17940, I6G65_RS07190, I6G65_RS07795, I6G65_RS14465, purN, WP_042468559.1, guaA, guaB, pyrF, pyrE, purM, purD, purC, I6G65_RS05470